One subsystem of SRR9222001.asm1 (Gibbons-Lab/2021_microbiome_course_data), a genome-scale metabolic model of an organism or community that the file does not name: 6 reactions and 6 genes.
The model file names no subsystems; reactions are grouped by the subsystem or pathway that their identifiers have in BiGG, VMH, KEGG or MetaCyc, so a group may be only a fragment of its pathway.

- Deamino-NAD+ + H2O -> AMP + 2 H+ + Nicotinate D-ribonucleotide in the cytosol. Deamino-NAD+ nucleotidohydrolase (EC 3.6.1.22, 3.6.1.9), encoded by k141_277_126 or k141_306_140.
- H2O + Nicotinate D-ribonucleotide -> Nicotinate D-ribonucleoside + Phosphate in the cytosol. 5'-nucleotidase (EC 3.1.3.-, 3.1.3.5), encoded by k141_163_2.
- ATP + Deamino-NAD+ + L-Glutamine + H2O -> AMP + L-Glutamate + H+ + Nicotinamide adenine dinucleotide + Diphosphate in the cytosol. Nicotinate-mononucleotide adenylyltransferase (EC 6.3.5.1), encoded by k141_40_45.
- H2O + NMN -> Phosphate + N Ribosylnicotinamide in the cytosol. Nicotinamide ribonucleotide phosphohydrolase (EC 3.1.3.-, 3.1.3.5), encoded by k141_163_2.
- Phosphate + N Ribosylnicotinamide <-> H+ + Nicotinamide + Alpha-D-Ribose 1-phosphate in the cytosol. Purine nucleoside phosphorylase (EC 2.4.2.1), encoded by k141_191_50 or k141_291_261.
- H+ + Nicotinate + Alpha-D-Ribose 1-phosphate -> Nicotinate D-ribonucleoside + Phosphate in the cytosol. Nucleotide phosphatase (EC 2.4.2.1), encoded by k141_291_261.

Genes: k141_277_126, k141_306_140, k141_40_45, k141_163_2, k141_291_261, k141_191_50

Subsystem: NAD Metabolism